Amino sugar and nucleotide sugar metabolism in Gardnerella vaginalis
Subsystem of 2702.488 (emmamglass/bacterialvaginosis_interactions), a genome-scale metabolic model of Gardnerella vaginalis. It holds 12 reactions and 13 genes.
The model file names no subsystems; reactions are grouped by the subsystem or pathway that their identifiers have in BiGG, VMH, KEGG or MetaCyc, so a group may be only a fragment of its pathway.
The model names genes by KEGG entries, such as gdj:Gdia_1396. These are probably homologs, not this organism's own genes.

reaction | equation | compartment | EC | gene rule | PMID
chitobiose N-acetylglucosaminohydrolase | Chitobiose + H2O ⇌ 2 N-Acetyl-beta-D-glucosamine | cytosol | 3.2.1.52 | gdj:Gdia_1396 or air:NCTC12972_01135 or vig:BKP57_05100 or acel:acsn021_26320 | -
UDP-N-acetylmuramate:NADP+ oxidoreductase | UDP-MurNAc + NADP ⇌ UDP-N-acetylglucosamine enolpyruvate + NADPH + H+ | cytosol | 1.1.1.158, 1.3.1.98 | gvh:HMPREF9231_0227 | -
UDP-N-acetylmuramate:NADP+ oxidoreductase | UDP-MurNAc + NAD ⇌ NADH + H+ + UDP-N-acetylglucosamine enolpyruvate | cytosol | 1.1.1.158, 1.3.1.98 | gvh:HMPREF9231_0227 | -
Udp-4-Deoxy-4-Formamido-L-Arabinose:Undecaprenyl-Phosphate 4-Deoxy-4-Formamido-L-Arabinosyltransferase | UDP-L-Ara4FN + H+ + Undecaprenylphosphate ⇌ Undecaprenyl phosphate alpha-L-Ara4FN + UDP | cytosol | 2.4.2.-, 2.7.8.30 | pmai:CF386_10915 | -
Phosphoglucosamine Mutase | D-Glucosamine phosphate ⇌ D-Glucosamine1-phosphate | cytosol | 5.4.2.10 | gvh:HMPREF9231_1123 | -
Glucosamine-1-Phosphate N-Acetyltransferase | Acetyl-CoA + D-Glucosamine1-phosphate → CoA + H+ + N-Acetyl-D-glucosamine1-phosphate | cytosol | 2.3.1.157 | gvh:HMPREF9231_0599 | -
Udp-N-Acetylglucosamine Diphosphorylase | N-Acetyl-D-glucosamine1-phosphate + UTP ⇌ PPi + UDP-N-acetylglucosamine | cytosol | 2.7.7.23 | gvh:HMPREF9231_0599 | -
Phosphoenolpyruvate:Udp-N-Acetyl-D-Glucosamine 1-Carboxyvinyl-Transferase | UDP-N-acetylglucosamine + Phosphoenolpyruvate → UDP-N-acetylglucosamine enolpyruvate + Phosphate | cytosol | 2.5.1.7 | gvh:HMPREF9231_1225 | -
N-Acetyl-D-glucosamine-6-phosphate amidohydrolase | N-Acetyl-D-glucosamine 6-phosphate + H2O ⇌ Acetate + D-Glucosamine phosphate | cytosol | 3.5.1.25 | gvh:HMPREF9231_0061 | -
D-Glucosamine-6-Phosphate Aminohydrolase (Ketol Isomerizing) | H2O + D-Glucosamine phosphate ⇌ NH3 + 6-O-phosphonato-beta-D-fructofuranose | cytosol | 3.5.99.6 | gvh:HMPREF9231_0060 | -
Glucosamine-Phosphate N-Acetyltransferase | Acetyl-CoA + D-Glucosamine phosphate → CoA + H+ + N-Acetyl-D-glucosamine 6-phosphate | cytosol | 2.3.1.4 | taa:NMY3_00921 | -
N-Acetyl-D-glucosamine 6-phosphate 2-epimerase | N-Acetyl-D-glucosamine 6-phosphate ⇌ N-Acetylmannosamine 6-phosphate | cytosol | 5.1.3.9 | gvg:HMPREF0421_20175 | -